One subsystem of 2702.491 (emmamglass/bacterialvaginosis_interactions), a genome-scale metabolic model of Gardnerella vaginalis: 7 reactions and 9 genes.
The model file names no subsystems; reactions are grouped by the subsystem or pathway that their identifiers have in BiGG, VMH, KEGG or MetaCyc, so a group may be only a fragment of its pathway.
Identifiers like siy:YG5714_0853 are KEGG genes, often of other species, which seem to stand in for this genome's matching genes.

reaction | equation | compartment | EC | gene rule | PMID
trans-Cinnamate,NADH:oxygen oxidoreductase (2,3-hydroxylating) | O2 + (E)-Cinnamate + NADH + H+ → cis-3-(3-Carboxyethenyl)-3,5-cyclohexadiene-1,2-diol + NAD | cytosol | 1.14.12.19 | siy:YG5714_0853 | -
3-phenylpropanoate,NADH:oxygen oxidoreductase (2,3-hydroxylating) | Phenylpropanoate + NADH + O2 + H+ → cis-3-(3-carboxyethyl)-3,5-cyclohexadiene-1,2-diol + NAD | cytosol | 1.14.12.19 | siy:YG5714_0853 | -
Phenylalanine Transaminase | L-Glutamate + Phenylpyruvate ⇌ 2-Oxoglutarate + L-Phenylalanine | cytosol | 2.6.1.1, 2.6.1.5, 2.6.1.57 | gva:HMPREF0424_0235 or gva:HMPREF0424_1220 | -
2-phenylacetamide amidohydrolase | 2-Phenylacetamide + H2O + H+ ⇌ NH3 + PACT | cytosol | 3.5.1.4 | lagg:B0E33_10030 | -
Phenylacetate-Coa Ligase | PACT + ATP + CoA → Phenylacetyl-CoA + PPi + AMP + 2 H+ | cytosol | 6.2.1.30 | dwd:DSCW_47150 or dov:DSCO28_35770 or dba:Dbac_1405 | -
Phenylacetyl-Coa:Oxygen Oxidoreductase (1,2-Epoxidizing) | NADPH + O2 + H+ + Phenylacetyl-CoA → 2-(1,2-Epoxy-1,2-dihydrophenyl)acetyl-CoA + H2O + NADP | cytosol | 1.14.13.149 | azz:DEW08_02475 | -
Acetaldehyde Dehydrogenase (Acetylating) | Acetaldehyde + NAD + CoA ⇌ NADH + Acetyl-CoA + H+ | cytosol | 1.2.1.10 | gva:HMPREF0424_0254 | -

Genes: siy:YG5714_0853, gva:HMPREF0424_0235, gva:HMPREF0424_1220, dwd:DSCW_47150, dov:DSCO28_35770, dba:Dbac_1405, azz:DEW08_02475, lagg:B0E33_10030, gva:HMPREF0424_0254

Subsystem: Phenylalanine metabolism